succinate to chytochrome c oxidase via cytochrome c6 in an organism or community that the file does not name
Subsystem of akk_GCF_023516715.1 (Zhangjyfree/fast-mic-manuscript), a genome-scale metabolic model of an organism or community that the file does not name. It holds 7 reactions and 1 gene.

1. fumarate reductase (rxn08527_c0), EC 1.3.5.1
   Fumarate + Menaquinol 8 → Succinate + Menaquinone 8  (cytosol)
   Genes: NZ_JAMGSI010000002_1_191

2. fumarate reductase complex (i.e. FRD, involved in anaerobic respiration, repressed in aerobic respiration) (rxn09272_c0), EC 1.3.5.1
   Succinate + Ubiquinone-8 → Fumarate + Ubiquinol-8  (cytosol)
   Genes: NZ_JAMGSI010000002_1_191

3. fumarate reductase (rxn08528_c0), EC 1.3.5.1
   Fumarate + 2-Demethylmenaquinol 8 → Succinate + 2-Demethylmenaquinone 8  (cytosol)
   Genes: NZ_JAMGSI010000002_1_191

4. Succinic dehydrogenase (rxn09417_c0), EC 1.3.5.1
   Succinate + Ubiquinone-6 → Fumarate + Ubiquinol-6  (cytosol)
   Genes: NZ_JAMGSI010000002_1_191

5. fumarate reductase (rxn10619_c0), EC 1.3.5.1
   Fumarate + Menaquinol6 → Succinate + Menaquinone6  (cytosol)
   Genes: NZ_JAMGSI010000002_1_191

6. succinate dehydrogenase (menaquinol 7:0 proton) (rxn13706_c0), EC 1.3.5.1
   Fumarate [cytosol] + mql7 [extracellular space] ⇌ Succinate [cytosol] + Menaquinone 7 [extracellular space]
   Genes: NZ_JAMGSI010000002_1_191

7. succinate dehydrogenase (methylmenaquinol 7: 0proton) (rxn13707_c0), EC 1.3.5.1
   Fumarate [cytosol] + methymenaquinol 7 [extracellular space] → Succinate [cytosol] + methylmenaquinone 7 [extracellular space]
   Genes: NZ_JAMGSI010000002_1_191